Pathway: Fructose and mannose metabolism - Synechococcus elongatus UTEX 2973
KEGG pathway syu00051
Organism: Synechococcus elongatus UTEX 2973 (Prokaryotes > Bacteria > Cyanobacteriota > Synechococcus)
Projected from a reference pathway through KEGG orthologs, so not all of it need apply to this organism.
Class: Metabolism > Carbohydrate metabolism

GDP-Man biosynthesis, Fru-6P => GDP-Man (module M01000, complete in this genome)
1. D-Fructose 6-phosphate <=> D-Mannose 6-phosphate. D-Mannose 6-phosphate <=> D-Fructose 6-phosphate (R00772, EC 5.3.1.8). Catalysed by mannose-1-phosphate guanylyltransferase / mannose-6-phosphate isomerase: cpsB (M744_09100).
2. D-Mannose 6-phosphate <=> D-Mannose 1-phosphate (R01818, EC 5.4.2.8). Catalysed by mannose-1-phosphate guanylyltransferase / phosphomannomutase: M744_00470.
3. D-Mannose 1-phosphate => GDP-mannose. GTP + D-Mannose 1-phosphate <=> Diphosphate + GDP-mannose (R00885, EC 2.7.7.13). Catalysed by mannose-1-phosphate guanylyltransferase: M744_06560; mannose-1-phosphate guanylyltransferase / mannose-6-phosphate isomerase: cpsB; mannose-1-phosphate guanylyltransferase / phosphomannomutase: M744_00470.

GDP-L-Fuc biosynthesis, GDP-Man => GDP-L-Fuc (module M01016, complete in this genome)
1. GDP-mannose => GDP-4-dehydro-6-deoxy-D-mannose. GDP-mannose <=> GDP-4-dehydro-6-deoxy-D-mannose + H2O (R00888, EC 4.2.1.47). Catalysed by GDPmannose 4,6-dehydratase: M744_09905.
2. GDP-4-dehydro-6-deoxy-D-mannose => GDP-L-fucose. GDP-L-fucose + NADP+ <=> GDP-4-dehydro-6-deoxy-D-mannose + NADPH + H+ (R05692, EC 1.1.1.271). Catalysed by GDP-L-fucose synthase: M744_07990.

Further reactions
- D-Fructose => D-Fructose 6-phosphate. ATP + D-Fructose <=> ADP + D-Fructose 6-phosphate (R00760, EC 2.7.1.4). Catalysed by fructokinase: M744_02495.
- D-Fructose 6-phosphate => D-Fructose 1,6-bisphosphate. ATP + D-Fructose 6-phosphate <=> ADP + D-Fructose 1,6-bisphosphate (R00756, EC 2.7.1.11). Catalysed by ATP-dependent phosphofructokinase / diphosphate-dependent phosphofructokinase: M744_13890.
- D-Fructose 1,6-bisphosphate => D-Fructose 6-phosphate. D-Fructose 1,6-bisphosphate + H2O <=> D-Fructose 6-phosphate + Orthophosphate (R00762, EC 3.1.3.11). Catalysed by fructose-1,6-bisphosphatase I: M744_04600; fructose-1,6-bisphosphatase II / sedoheptulose-1,7-bisphosphatase: M744_00435.
- D-Fructose 6-phosphate <=> D-Fructose 1,6-bisphosphate. Diphosphate + D-Fructose 6-phosphate <=> Orthophosphate + D-Fructose 1,6-bisphosphate (R00764, EC 2.7.1.90). Catalysed by ATP-dependent phosphofructokinase / diphosphate-dependent phosphofructokinase: M744_13890.
- D-Fructose 1,6-bisphosphate <=> D-Glyceraldehyde 3-phosphate. D-Fructose 1,6-bisphosphate <=> Glycerone phosphate + D-Glyceraldehyde 3-phosphate (R01068, EC 4.1.2.13). Catalysed by fructose-bisphosphate aldolase, class II: M744_09355.
- D-Glyceraldehyde 3-phosphate <=> Glycerone phosphate (R01015, EC 5.3.1.1). Catalysed by triosephosphate isomerase (TIM): M744_10330.
- D-Fructose 1-phosphate <=> Glycerone phosphate + D-Glyceraldehyde (R02568, EC 4.1.2.13). Catalysed by fructose-bisphosphate aldolase, class II: M744_09355.

Modules complete in this genome
- GDP-L-Fuc biosynthesis, GDP-Man => GDP-L-Fuc (M01016)
- GDP-Man biosynthesis, Fru-6P => GDP-Man (M01000)
